Arginine and proline metabolism in Homo sapiens
Subsystem of HS_578T (SysBioChalmers/EnzymeConstrained_humanModels), a genome-scale metabolic model of Homo sapiens. It holds 54 reactions and 35 genes.

1. HMR_3816, EC 3.5.3.1
   arginine + H2O → ornithine + urea  (cytosol)
   Genes: ARG2
   Evidence: PMID 12055339, 3583682, 743206, 9144563

2. HMR_4212, EC 4.1.1.17
   H+ + ornithine → CO2 + putrescine  (cytosol)
   Genes: ODC1
   Evidence: PMID 10623504, 15670771, 6853503, 8608396

3. HMR_4075, EC 2.5.1.16
   putrescine + S-adenosylmethioninamine → 5-methylthioadenosine + H+ + spermidine  (cytosol)
   Genes: SRM
   Evidence: PMID 2730590, 3109311

4. HMR_5384, EC 2.4.2.28
   5-methylthioadenosine + Pi → adenine + methylthioribose-1p  (cytosol)
   Genes: MTAP
   Evidence: PMID 1903946, 415762, 5378381, 7732755

5. HMR_4077, EC 2.5.1.16, 2.5.1.22
   S-adenosylmethioninamine + spermidine → 5-methylthioadenosine + H+ + spermine  (cytosol)
   Genes: SMS or SRM
   Evidence: PMID 2730590, 3109311

6. HMR_6929, EC 2.3.1.57
   CoA + H+ + N1-acetylspermine ⇌ acetyl-CoA + spermine  (cytosol)
   Genes: SAT1 or SAT2
   Evidence: PMID 10978316

7. HMR_6938, EC 2.3.1.57
   CoA + H+ + N1-acetylspermidine ⇌ acetyl-CoA + spermidine  (cytosol)
   Genes: SAT1 or SAT2
   Evidence: PMID 10978316

8. HMR_6956
   CoA + H+ + N1,N12-diacetylspermine ⇌ acetyl-CoA + N1-acetylspermine  (cytosol)

9. HMR_8603, EC 2.3.1.57
   acetyl-CoA + putrescine → CoA + H+ + N-acetylputrescine  (cytosol)
   Genes: SAT1 or SAT2

10. HMR_8604, EC 1.4.3.4
   H2O + N-acetylputrescine + O2 → H+ + H2O2 + N4-acetylaminobutanal + NH3  (cytosol)
   Genes: AOC2

11. HMR_8605, EC 1.2.1.3
   H2O + N4-acetylaminobutanal + NAD+ → 4-acetamidobutanoate + 2 H+ + NADH  (cytosol)
   Genes: ALDH3A2 or ALDH1B1 or ALDH9A1 or ALDH7A1

12. HMR_6958, EC 1.5.3.13, 1.5.3.16
   H2O + N1-acetylspermine + O2 → acetamidopropanal + H2O2 + spermidine  (cytosol)
   Genes: SMOX or PAOX
   Evidence: PMID 11454677, 9359869

13. HMR_6965, EC 2.5.1.46
   dehydrospermidine + H+ + NADH ⇌ NAD+ + spermidine  (cytosol)
   Genes: DHPS
   Evidence: PMID 9188485

14. HMR_8425, EC 3.5.1.14
   H2O + N-acetylornithine ⇌ acetate + ornithine  (cytosol)
   Genes: ACY1

15. HMR_3819, EC 1.5.1.12
   1-pyrroline-5-carboxylate + H+ + H2O ⇌ L-glutamate 5-semialdehyde  (cytosol)
   Genes: ALDH4A1

16. HMR_3820, EC 1.5.1.12
   1-pyrroline-5-carboxylate + H+ + H2O ⇌ L-glutamate 5-semialdehyde  (mitochondria)
   Genes: ALDH4A1
   Evidence: PMID 1286669, 2211729, 8621661

17. HMR_3806, EC 1.5.1.12
   glutamate + 2 H+ + NADH ⇌ H2O + L-glutamate 5-semialdehyde + NAD+  (mitochondria)
   Genes: ALDH4A1
   Evidence: PMID 1286669, 2211729

18. HMR_3807, EC 2.6.1.13
   AKG + ornithine ⇌ glutamate + L-glutamate 5-semialdehyde  (mitochondria)
   Genes: OAT
   Evidence: PMID 11465067, 3816496, 6819292

19. HMR_3895, EC 2.7.2.11
   ATP + glutamate → ADP + glutamyl-5-phosphate  (mitochondria)
   Genes: ALDH18A1
   Evidence: PMID 10736367, 8761662

20. HMR_3897, EC 1.2.1.41
   glutamyl-5-phosphate + H+ + NADPH → L-glutamate 5-semialdehyde + NADP+ + Pi  (mitochondria)
   Genes: ALDH18A1
   Evidence: PMID 10736367, 8761662

21. HMR_3833, EC 1.5.1.2
   1-pyrroline-5-carboxylate + 2 H+ + NADPH → NADP+ + proline  (cytosol)
   Genes: PYCR3 or PYCR2 or PYCR1
   Evidence: PMID 12514185, 2722838, 3768405, 6250440

22. HMR_4776, EC 1.14.11.2
   AKG + O2 + proline → CO2 + succinate + trans-4-hydroxy-L-proline  (cytosol)
   Genes: P4HA2 or P4HA1 or P4HA3

23. HMR_4778, EC 1.5.1.2
   NAD+ + trans-4-hydroxy-L-proline → 2 H+ + L-1-pyrroline-3-hydroxy-5-carboxylate + NADH  (cytosol)
   Genes: PYCR3 or PYCR2 or PYCR1
   Evidence: PMID 12514185, 3768405, 6250440, 675382

24. HMR_4780, EC 1.5.1.2
   NADP+ + trans-4-hydroxy-L-proline → 2 H+ + L-1-pyrroline-3-hydroxy-5-carboxylate + NADPH  (cytosol)
   Genes: PYCR3 or PYCR2 or PYCR1
   Evidence: PMID 12514185, 3768405, 6250440, 675382

25. HMR_3835, EC 1.5.1.2
   1-pyrroline-5-carboxylate + 2 H+ + NADH → NAD+ + proline  (cytosol)
   Genes: PYCR3 or PYCR2 or PYCR1
   Evidence: PMID 12376638, 12514185, 16730026, 3768405, 6250440, 9003320

26. HMR_3837, EC 1.5.1.2
   1-pyrroline-5-carboxylate + 2 H+ + NADH → NAD+ + proline  (mitochondria)
   Genes: PYCR3 or PYCR2 or PYCR1

27. L-Proline, 2-Oxoglutarate:Oxygen Oxidoreductase (4-Hydroxylating) (HMR_4777), EC 1.14.11.2
   AKG + O2 + proline → CO2 + succinate + trans-4-hydroxy-L-proline  (mitochondria)
   Genes: P4HA2 or P4HA1 or P4HA3

28. HMR_4779, EC 1.5.1.2
   NAD+ + trans-4-hydroxy-L-proline → 2 H+ + L-1-pyrroline-3-hydroxy-5-carboxylate + NADH  (mitochondria)
   Genes: PYCR3 or PYCR2 or PYCR1
   Evidence: PMID 12514185, 3768405, 6250440, 675382

29. HMR_4784, EC 1.5.1.12
   2 H2O + L-1-pyrroline-3-hydroxy-5-carboxylate + NAD+ → H+ + L-erythro-4-hydroxyglutamate + NADH  (mitochondria)
   Genes: ALDH4A1
   Evidence: PMID 1286669, 15535970, 2211729

30. HMR_4786, EC 2.6.1.1, 2.6.1.23
   AKG + L-erythro-4-hydroxyglutamate → 4-hydroxy-2-oxoglutarate + glutamate  (mitochondria)
   Genes: GOT1 or GOT2

31. HMR_8097, EC 1.5.1.12
   2 H+ + L-erythro-4-hydroxyglutamate + NADH ⇌ H2O + L-4-hydroxyglutamate semialdehyde + NAD+  (mitochondria)
   Genes: ALDH4A1

32. HMR_8096, EC 1.5.1.12
   H+ + H2O + L-1-pyrroline-3-hydroxy-5-carboxylate ⇌ L-4-hydroxyglutamate semialdehyde  (mitochondria)
   Genes: ALDH4A1

33. HMR_8098, EC 2.6.1.21
   L-erythro-4-hydroxyglutamate + OAA → 4-hydroxy-2-oxoglutarate + aspartate  (mitochondria)
   Genes: GOT2

34. HMR_4785, EC 1.5.1.12
   2 H2O + L-1-pyrroline-3-hydroxy-5-carboxylate + NADP+ → H+ + L-erythro-4-hydroxyglutamate + NADPH  (mitochondria)
   Genes: ALDH4A1
   Evidence: PMID 1286669, 2211729

35. HMR_4781, EC 1.5.1.2
   NADP+ + trans-4-hydroxy-L-proline → 2 H+ + L-1-pyrroline-3-hydroxy-5-carboxylate + NADPH  (mitochondria)
   Genes: PYCR3 or PYCR2 or PYCR1
   Evidence: PMID 12514185, 3768405, 6250440, 675382

36. HMR_3956, EC 4.2.1.1
   CO2 + H2O → H+ + HCO3-  (mitochondria)
   Genes: CA5B

37. HMR_4073, EC 4.1.1.50
   H+ + SAM → CO2 + S-adenosylmethioninamine  (cytosol)
   Genes: AMD1
   Evidence: PMID 1764068

38. HMR_4191, EC 4.1.1.19
   arginine + H+ → agmatine + CO2  (mitochondria)
   Genes: AZIN2
   Evidence: PMID 10800966, 14738999

39. HMR_4424, EC 3.5.3.11
   agmatine + H2O → putrescine + urea  (mitochondria)
   Genes: AGMAT
   Evidence: PMID 11804860, 14648699

40. L-Ornithine Carboxy-Lyase (Putrescine-Forming) (HMR_4422), EC 4.1.1.17
   H+ + ornithine → CO2 + putrescine  (extracellular)
   Genes: ODC1
   Evidence: PMID 10623504, 15670771, 6853503, 8608396

41. HMR_4583, EC 2.1.1.2
   creatine + H+ + SAH ⇌ guanidinoacetate + SAM  (cytosol)
   Genes: GAMT
   Evidence: PMID 11165387, 12969151, 13192118, 15465786, 8547310

42. HMR_6957
   CoA + H+ + N1,N12-diacetylspermine ⇌ acetyl-CoA + N1-acetylspermine  (peroxisome)

43. HMR_6930, EC 2.3.1.57
   CoA + H+ + N1-acetylspermine ⇌ acetyl-CoA + spermine  (peroxisome)
   Genes: SAT1 or SAT2
   Evidence: PMID 10978316

44. HMR_6939, EC 2.3.1.57
   CoA + H+ + N1-acetylspermidine ⇌ acetyl-CoA + spermidine  (peroxisome)
   Genes: SAT1 or SAT2
   Evidence: PMID 10978316

45. HMR_6959, EC 1.5.3.13, 1.5.3.16
   H2O + N1-acetylspermine + O2 → acetamidopropanal + H2O2 + spermidine  (peroxisome)
   Genes: SMOX or PAOX
   Evidence: PMID 11454677, 9359869

46. HMR_6963, EC 1.5.3.13, 1.5.3.16
   H2O + N1,N12-diacetylspermine + O2 → acetamidopropanal + H2O2 + N1-acetylspermidine  (cytosol)
   Genes: SMOX or PAOX
   Evidence: PMID 11454677, 9359869

47. HMR_6961, EC 1.5.3.13, 1.5.3.16
   H2O + N1-acetylspermidine + O2 → acetamidopropanal + H2O2 + putrescine  (cytosol)
   Genes: SMOX or PAOX
   Evidence: PMID 11454677, 9359869

48. HMR_6964, EC 1.5.3.13, 1.5.3.16
   H2O + N1,N12-diacetylspermine + O2 → acetamidopropanal + H2O2 + N1-acetylspermidine  (peroxisome)
   Genes: SMOX or PAOX
   Evidence: PMID 11454677, 9359869

49. HMR_6966, EC 2.5.1.46
   1,3-diaminopropane + 1-pyrroline ⇌ dehydrospermidine  (cytosol)
   Genes: DHPS
   Evidence: PMID 9188485

50. HMR_8426, EC 3.5.3.1
   arginine + H2O → ornithine + urea  (mitochondria)
   Genes: ARG2

51. HMR_8427, EC 2.7.3.2
   ADP + creatine-phosphate + H+ ⇌ ATP + creatine  (mitochondria)
   Genes: CKB

52. HMR_8609, EC 1.5.1.2
   1-pyrroline-5-carboxylate + 2 H+ + NADPH → NADP+ + proline  (mitochondria)
   Genes: PYCR3 or PYCR2 or PYCR1

53. HMR_4606, EC 6.3.2.11
   4-aminobutyrate + ATP + histidine → AMP + 2 H+ + homocarnosine + PPi  (cytosol)
   Genes: CARNS1
   Evidence: PMID 448355, 487087

54. HMR_4607, EC 3.4.13.18, 3.4.13.20
   H+ + H2O + homocarnosine → 4-aminobutyrate + histidine  (cytosol)
   Genes: CNDP2
   Evidence: PMID 2334521, 4026801